Porphyrin and chlorophyll metabolism in Vibrio alginolyticus NBRC 15630 = ATCC 17749
Subsystem of KBase model GCF_000354175.2, a genome-scale metabolic model of Vibrio alginolyticus NBRC 15630 = ATCC 17749. It holds 26 reactions and 21 genes.
The model file names no subsystems; reactions are grouped by the subsystem or pathway that their identifiers have in BiGG, VMH, KEGG or MetaCyc, so a group may be only a fragment of its pathway.

- 4 H+ + UroporphyrinogenI <-> 4 CO2 + CoproporphyrinogenI in the cytosol. Uroporphyrinogen I carboxy-lyase (EC 4.1.1.37), encoded by N646_RS09885. KEGG R04972.
- ATP + H+ + Cob(I)yrinate diamide <-> Triphosphate + Adenosyl cobyrinate diamide in the cytosol. ATP:cob(I)yrinic acid-a,c-diamide Cobeta-adenosyltransferase (EC 2.5.1.17), encoded by N646_RS05450 and N646_RS19120. KEGG R05220.
- ATP + H+ + Cobinamide <-> Triphosphate + Adenosyl cobinamide in the cytosol. ATP:cobinamide Cobeta-adenosyltransferase (EC 2.5.1.17), encoded by N646_RS05450 and N646_RS19120. KEGG R07268.
- ATP + Adenosyl cobinamide <-> ADP + H+ + Adenosyl cobinamide phosphate in the cytosol. Adenosyl cobinamide kinase (EC 2.7.1.156), encoded by N646_RS01655. KEGG R05221.
- ATP + (R)-1-Aminopropan-2-yl phosphate + Adenosylcobyric acid <-> ADP + Phosphate + H+ + Adenosyl cobinamide phosphate in the cytosol. adenosylcobyric acid:(R)-1-aminopropan-2-yl phosphate ligase (EC 6.3.1.10), encoded by N646_RS13080. KEGG R06529.
- GTP + Adenosyl cobinamide phosphate <-> PPi + H+ + Adenosylcobinamide-GDP in the cytosol. Adenosyl cobinamide phosphate guanyltransferase (EC 2.7.7.62), encoded by N646_RS01655. KEGG R05222.
- alpha-Ribazole + Adenosylcobinamide-GDP <-> H+ + GMP + Calomide in the cytosol. Adenosylcobalamin 5'-phosphate synthase (EC 2.7.8.26), encoded by N646_RS01650. KEGG R05223.
- GTP + Adenosyl cobinamide <-> GDP + H+ + Adenosyl cobinamide phosphate in the cytosol. rxn04413 (EC 2.7.1.156), encoded by N646_RS01655. KEGG R06558.
- ATP + 1-Aminopropan-2-ol + Adenosylcobyric acid <-> ADP + Phosphate + H+ + Adenosyl cobinamide in the cytosol. adenosylcobyric acid:(R)-1-aminopropan-2-ol ligase (ADP-forming) (EC 6.3.1.10), encoded by N646_RS13080. KEGG R07302.
- 4 H2O + 4 ATP + 4 L-Glutamine + Adenosyl cobyrinate diamide <-> 4 ADP + 4 Phosphate + 4 L-Glutamate + 4 H+ + Adenosylcobyric acid in the cytosol. adenosylcobyric acid synthase (glutamine-hydrolysing) (EC 6.3.5.10), encoded by N646_RS21295. KEGG R05225.
- ATP + L-Glutamate + tRNA-Glu -> PPi + AMP + H+ + L-Glutamyl-tRNA-Glu in the cytosol. L-Glutamate:tRNA(Glu) ligase (AMP-forming) (EC 6.1.1.17, 6.1.1.24), encoded by N646_RS14510. KEGG R05578.
- NADPH + H+ + L-Glutamyl-tRNA-Glu <-> NADP + L-Glutamate1-semialdehyde + tRNA-Glu in the cytosol. L-glutamate-semialdehyde: NADP+ oxidoreductase(L-glutamyl-tRNA(Glu)-forming) (EC 1.2.1.70), encoded by N646_RS14410. KEGG R04109.
- 5-Aminolevulinate <-> L-Glutamate1-semialdehyde in the cytosol. (S)-4-Amino-5-oxopentanoate 4,5-aminomutase (EC 5.4.3.8), encoded by N646_RS07565. KEGG R02272.
- 2 5-Aminolevulinate -> 2 H2O + H+ + Porphobilinogen in the cytosol. 5-aminolevulinate hydro-lyase (adding 5-aminolevulinate and cyclizing; porphobilinogen-forming) (EC 4.2.1.24), encoded by N646_RS11425. KEGG R00036.
- H2O + 4 Porphobilinogen -> 4 NH3 + Hydroxymethylbilane in the cytosol. porphobilinogen:(4-[2-carboxyethyl]-3-[carboxymethyl]pyrrol-2-yl)methyltransferase (hydrolysing) (EC 2.5.1.61, 4.3.1.8), encoded by N646_RS10355. KEGG R00084.
- Hydroxymethylbilane <-> H2O + UroporphyrinogenIII in the cytosol. Hydroxymethylbilane hydro-lyase(cyclizing) (EC 4.2.1.75), encoded by N646_RS10360. KEGG R03165.
- 4 H+ + UroporphyrinogenIII <-> 4 CO2 + CoproporphyrinogenIII in the cytosol. Uroporphyrinogen-III carboxy-lyase (EC 4.1.1.37), encoded by N646_RS09885. KEGG R03197.
- 2 S-Adenosyl-L-methionine + CoproporphyrinogenIII <-> 2 CO2 + 2 L-Methionine + ProtoporphyrinogenIX + 2 5'-Deoxyadenosine in the cytosol. coproporphyrinogen-III:S-adenosyl-L-methionine oxidoreductase(decarboxylating) (EC 1.3.98.3, 1.3.99.22), encoded by N646_RS11465. KEGG R06895.
- O2 + 2 H+ + CoproporphyrinogenIII <-> 2 H2O + 2 CO2 + ProtoporphyrinogenIX in the cytosol. Coproporphyrinogen:oxygen oxidoreductase(decarboxylating) (EC 1.3.3.3), encoded by N646_RS10630. KEGG R03220.
- 2 H+ + Siroheme <-> Sirohydrochlorin + Fe2+ in the cytosol. S-Adenosyl-L-methionine:uroporphyrin-III C-methyltransferase (EC 4.99.1.4), encoded by N646_RS03110. KEGG R02864.
- O2 + 4 H+ + 4 Fe2+ <-> 2 H2O + 4 fe3 in the cytosol. Fe(II):oxygen oxidoreductase (EC 1.16.3.1), encoded by N646_RS22660. KEGG R00078.
- Protoporphyrin + Fe2+ <-> Heme + 2 H+ in the cytosol. protoheme ferro-lyase (protoporphyrin-forming) (EC 4.99.1.1), encoded by N646_RS14805. KEGG R00310.
- H2O + Heme + Farnesyldiphosphate <-> PPi + H+ + hemeO in the cytosol. protoheme IX farnesyltransferase (EC 2.5.1.-), encoded by N646_RS22770 and N646_RS22190. KEGG R07411.
- Nicotinate ribonucleotide + Dimethylbenzimidazole -> H+ + Niacin + alpha-Ribazole 5'-phosphate in the cytosol. Nicotinate-nucleotide:dimethylbenzimidazole phospho-D-ribosyltransferase (EC 2.4.2.21), no gene assigned. KEGG R04148.
- H2O + alpha-Ribazole 5'-phosphate -> Phosphate + alpha-Ribazole in the cytosol. alpha-ribazole 5-phosphate phosphatase (EC 3.1.3.73), encoded by N646_RS01660. KEGG R04594.
- NAD + Precorrin 2 -> NADH + 2 H+ + Sirohydrochlorin in the cytosol. S-Adenosyl-L-methionine:uroporphyrin-III C-methyltransferase (EC 1.3.1.76), no gene assigned. KEGG R03947.